Tyrosine, Tryptophan, and Phenylalanine Metabolism in an organism or community that the file does not name
Subsystem of MegaModel for ASV00177;seqs=186095;samples=840 from 1 members (ModelSEED/MicrobiomeNotebooks), a genome-scale metabolic model of an organism or community that the file does not name. It holds 19 reactions and 22 genes.
The model file names no subsystems; reactions are grouped by the subsystem or pathway that their identifiers have in BiGG, VMH, KEGG or MetaCyc, so a group may be only a fragment of its pathway.

- 2-Phenylacetamide + H2O → phenylacetate + Ammonium in the cytosol. amidase (EC 3.5.1.4), encoded by ADH68_RS09830.
- D-Erythrose 4-phosphate + Phosphoenolpyruvate + H2O → 2-Dehydro-3-deoxy-D-arabino-heptonate 7-phosphate + phosphate in the cytosol. 3-deoxy-D-arabino-heptulosonate 7-phosphate synthetase (EC 4.1.2.15), encoded by unknown gene and ADH68_RS02200 and unknown gene.
- 2-Dehydro-3-deoxy-D-arabino-heptonate 7-phosphate → 3-Dehydroquinate + phosphate in the cytosol. 3-dehydroquinate synthase (EC 4.2.3.4), encoded by ADH68_RS03235.
- 3-Dehydroquinate → 3-Dehydroshikimate + H2O in the cytosol. 3-dehydroquinate dehydratase, irreversible (EC 4.2.1.10), encoded by ADH68_RS07730.
- 3-Dehydroshikimate + H+ + NADPH ⇌ Shikimate + NADP+ in the cytosol. shikimate dehydrogenase (EC 1.1.1.25), encoded by ADH68_RS11940.
- ATP + Shikimate → ADP + H+ + Shikimate 5-phosphate in the cytosol. shikimate kinase (EC 2.7.1.71), encoded by ADH68_RS06280.
- Shikimate 5-phosphate + Phosphoenolpyruvate ⇌ 5-O-(1-Carboxyvinyl)-3-phosphoshikimate + phosphate in the cytosol. 3-phosphoshikimate 1-carboxyvinyltransferase (EC 2.5.1.19), encoded by ADH68_RS08145.
- 5-O-(1-Carboxyvinyl)-3-phosphoshikimate → chorismate + phosphate in the cytosol. chorismate synthase (EC 4.2.3.5), encoded by ADH68_RS08835.
- chorismate + L-glutamine → anthranilate + L-glutamate + H+ + Pyruvate in the cytosol. anthranilate synthase (EC 4.1.3.27), encoded by ADH68_RS02360 and ADH68_RS02365.
- anthranilate + 5-Phospho-alpha-D-ribose 1-diphosphate → N-(5-Phospho-D-ribosyl)anthranilate + Diphosphate in the cytosol. anthranilate phosphoribosyltransferase (EC 2.4.2.18), encoded by ADH68_RS02355.
- 2-Oxoglutarate + L-phenylalanine ⇌ keto-phenylpyruvate + L-glutamate in the cytosol. Phenylalanine Transaminase (EC 2.6.1.1, 2.6.1.42, 2.6.1.5, 2.6.1.57, 2.6.1.58, 2.6.1.9), encoded by ADH68_RS02205 or (unknown gene and ADH68_RS00670).
- 2-Oxoglutarate + L-tyrosine ⇌ 3-(4-hydroxyphenyl)pyruvate + L-glutamate in the cytosol. Tyrosine Transaminase (EC 2.6.1.1, 2.6.1.5, 2.6.1.57, 2.6.1.9), encoded by ADH68_RS12900 or ADH68_RS04795 or ADH68_RS02205 or ADH68_RS11165 or ADH68_RS12545 or ADH68_RS02205 or (ADH68_RS00670 and unknown gene).
- chorismate → Prephenate in the cytosol. chorismate mutase (EC 5.4.99.5), no gene assigned.
- NAD+ + Prephenate → 3-(4-hydroxyphenyl)pyruvate + CO2 + NADH in the cytosol. prephenate dehydrogenase (EC 1.3.1.12), encoded by ADH68_RS02195.
- NADP+ + Prephenate → 3-(4-hydroxyphenyl)pyruvate + CO2 + NADPH in the cytosol. PrephenateNADP+ oxidoreductase(decarboxylating) (EC 1.3.1.13), encoded by ADH68_RS02195.
- H+ + Prephenate → CO2 + H2O + keto-phenylpyruvate in the cytosol. prephenate dehydratase (EC 4.2.1.51), encoded by ADH68_RS02210.
- 1-(2-Carboxyphenylamino)-1-deoxy-D-ribulose 5-phosphate + H+ → C-(3-Indolyl)-glycerol 3-phosphate + CO2 + H2O in the cytosol. indole-3-glycerol-phosphate synthase (EC 4.1.1.48), encoded by ADH68_RS02350.
- C-(3-Indolyl)-glycerol 3-phosphate + L-serine → L-tryptophan + Glyceraldehyde 3-phosphate + H2O in the cytosol. tryptophan synthase (indoleglycerol phosphate) (EC 4.2.1.20), encoded by ADH68_RS02370 and ADH68_RS02340.
- Indole + L-serine → H2O + L-tryptophan in the cytosol. tryptophan synthase (indole) (EC 4.2.1.122, 4.2.1.20), encoded by ADH68_RS02340 and ADH68_RS02370.

Genes: ADH68_RS09830, ADH68_RS02355, ADH68_RS02360, ADH68_RS02365, ADH68_RS08835, ADH68_RS02200, ADH68_RS03235, ADH68_RS07730, ADH68_RS02350, ADH68_RS02205, ADH68_RS00670, ADH68_RS02195, ADH68_RS02210, ADH68_RS08145, ADH68_RS11940, ADH68_RS06280, ADH68_RS02370, ADH68_RS02340, ADH68_RS12900, ADH68_RS04795, ADH68_RS11165, ADH68_RS12545